Arginine and proline metabolism in an organism or community that the file does not name
Subsystem of SRR9274826.asm1 (Gibbons-Lab/2021_microbiome_course_data), a genome-scale metabolic model of an organism or community that the file does not name. It holds 33 reactions and 21 genes.
The model file names no subsystems; reactions are grouped by the subsystem or pathway that their identifiers have in BiGG, VMH, KEGG or MetaCyc, so a group may be only a fragment of its pathway.

1. Acetylornithine deacetylase (ACODA), EC 3.5.1.14, 3.5.1.16
   N2-Acetyl-L-ornithine + H2O => Acetate + Ornithine  (cytosol)
   Genes: k141_18_40

2. Ornithine carbamoyltransferase (OCBT), EC 2.1.3.3
   Carbamoyl phosphate + Ornithine <=> L-Citrulline + H+ + Phosphate  (cytosol)
   Genes: k141_18_43

3. Argininosuccinate synthase (ARGSS), EC 6.3.4.5
   L-Aspartate + ATP + L-Citrulline => AMP + N(omega)-(L-Arginino)succinate + H+ + Diphosphate  (cytosol)
   Genes: k141_18_45 or k141_18_46

4. Argininosuccinate lyase (ARGSL), EC 4.3.2.1
   N(omega)-(L-Arginino)succinate <=> L-Arginine + Fumarate  (cytosol)
   Genes: k141_18_45 or k141_18_46 or k141_26_19

5. L Arginine pyruvate transaminase (ARUH), EC 2.6.1.84
   L-Arginine + Pyruvate <=> 2-Oxoarginine + L-Alanine  (cytosol)
   Genes: k141_40_25

6. Ornithine transaminase (ORNTA), EC 2.6.1.13
   2-Oxoglutarate + Ornithine <=> L-Glutamate 5-semialdehyde + L-Glutamate  (cytosol)
   Genes: k141_18_42

7. L-glutamate 5-semialdehyde dehydratase (spontaneous) (G5SADs)
   L-Glutamate 5-semialdehyde => 1-Pyrroline-5-carboxylate + H2O + H+  (cytosol)
   Genes: none (spontaneous)

8. Pyrroline-5-carboxylate reductase (P5CR), EC 1.5.1.2
   1-Pyrroline-5-carboxylate + 2 H+ + NADPH => NADP+ + L-Proline  (cytosol)
   Genes: k141_25_3

9. Pyrroline-5-carboxylate reductase(nadh) (P5CRx), EC 1.5.1.2, 1.5.99.8
   1-Pyrroline-5-carboxylate + 2 H+ + NADH => NAD+ + L-Proline  (cytosol)
   Genes: k141_25_3

10. N-acetylglutamate synthase (ACGS), EC 2.3.1.1
   Acetyl-CoA + L-Glutamate => N-Acetyl-L-glutamate + CoA + H+  (cytosol)
   Genes: k141_18_40 or k141_45_57

11. Acetylglutamate kinase (ACGK), EC 2.7.2.8
   N-Acetyl-L-glutamate + ATP => N-Acetyl-L-glutamyl 5-phosphate + ADP  (cytosol)
   Genes: k141_18_41

12. N-acetyl-g-glutamyl-phosphate reductase (AGPR), EC 1.2.1.38
   N-Acetyl-L-glutamate 5-semialdehyde + NADP+ + Phosphate <=> N-Acetyl-L-glutamyl 5-phosphate + H+ + NADPH  (cytosol)
   Genes: k141_18_39

13. Acetylornithine transaminase (ACOTA), EC 2.6.1.11
   N2-Acetyl-L-ornithine + 2-Oxoglutarate <=> N-Acetyl-L-glutamate 5-semialdehyde + L-Glutamate  (cytosol)
   Genes: k141_18_42

14. Glutamate 5-kinase (GLU5K), EC 2.7.2.11
   ATP + L-Glutamate => ADP + L-Glutamate 5-phosphate  (cytosol)
   Genes: k141_18_71 or k141_34_6

15. Glutamate-5-semialdehyde dehydrogenase (G5SD), EC 1.2.1.41
   L-Glutamate 5-phosphate + H+ + NADPH => L-Glutamate 5-semialdehyde + NADP+ + Phosphate  (cytosol)
   Genes: k141_18_71

16. Glutamate 5 semialdehyde dehydrogenase (G5SD2), EC 1.2.1.41
   L-Glutamate 5-phosphate + H+ + NADH => L-Glutamate 5-semialdehyde + NAD+ + Phosphate  (cytosol)
   Genes: k141_18_71

17. Adenosylmethionine decarboxylase (ADMDC), EC 4.1.1.50
   S-Adenosyl-L-methionine + H+ => S-Adenosylmethioninamine + CO2  (cytosol)

18. Spermidine synthase (SPMS), EC 2.5.1.16
   S-Adenosylmethioninamine + Putrescine => 5-Methylthioadenosine + H+ + Spermidine  (cytosol)

19. Methylthioadenosine nucleosidase (MTAN), EC 3.2.2.16, 3.2.2.9
   5-Methylthioadenosine + H2O => 5-Methylthio-D-ribose + Adenine  (cytosol)
   Genes: k141_39_15

20. 5-methylthioribose kinase (MTRK), EC 2.7.1.100
   5-Methylthio-D-ribose + ATP => 5-Methylthio-5-deoxy-D-ribose 1-phosphate + ADP + H+  (cytosol)

21. 5-methylthioribose-1-phosphate isomerase (MTRI), EC 5.3.1.23
   5-Methylthio-5-deoxy-D-ribose 1-phosphate <=> 5-Methylthio-5-deoxy-D-ribulose 1-phosphate  (cytosol)

22. 5-Methylthio-5-deoxy-D-ribulose 1-phosphate dehydratase (MDRPD), EC 4.2.1.109
   5-Methylthio-5-deoxy-D-ribulose 1-phosphate => 2,3-diketo-5-methylthio-1-phosphopentane + H2O  (cytosol)

23. Carbamoyl-phosphate synthase (glutamine-hydrolysing) (CBPS), EC 6.3.5.5
   2 ATP + L-Glutamine + H2O + Bicarbonate => 2 ADP + Carbamoyl phosphate + L-Glutamate + 2 H+ + Phosphate  (cytosol)
   Genes: k141_26_98 or k141_26_99 or k141_33_19 or (k141_26_98 and k141_26_99)

24. Putrescine Transaminase (PTRCTA), EC 2.6.1.29, 2.6.1.82
   2-Oxoglutarate + Putrescine => 4-Aminobutanal + L-Glutamate  (cytosol)
   Genes: k141_40_19

25. Aminobutyraldehyde dehydrogenase (ABUTD), EC 1.2.1.-, 1.2.1.19, 1.2.1.3
   4-Aminobutanal + H2O + NAD+ => 4-Aminobutanoate + 2 H+ + NADH  (cytosol)
   Genes: k141_54_93

26. 4-aminobutyrate transaminase (ABTA), EC 2.6.1.19
   4-Aminobutanoate + 2-Oxoglutarate => L-Glutamate + Succinic semialdehyde  (cytosol)
   Genes: k141_18_42 or k141_40_19

27. Succinate-semialdehyde dehydrogenase (NAD) (SSALx), EC 1.2.1.16, 1.2.1.24
   H2O + NAD+ + Succinic semialdehyde => 2 H+ + NADH + Succinate  (cytosol)
   Genes: k141_47_154 or k141_54_93

28. Succinate-semialdehyde dehydrogenase (NADP) (SSALy), EC 1.2.1.16, 1.2.1.79
   H2O + NADP+ + Succinic semialdehyde => 2 H+ + NADPH + Succinate  (cytosol)
   Genes: k141_47_154 or k141_54_93

29. L erythro 4 Hydroxyglutamate2 oxoglutarate aminotransferase (EHGLAT), EC 2.6.1.23
   2-Oxoglutarate + L erythro 4 Hydroxyglutamate => 4 Hydroxy 2 oxoglutarate + L-Glutamate  (cytosol)
   Genes: k141_34_7

30. L hydroxyproline reductase  NAD (HPROa), EC 1.5.1.12, 1.5.1.2
   L 1 Pyrroline 3 hydroxy 5 carboxylate + 2 H+ + NADH => Trans 4 Hydroxy L proline + NAD+  (cytosol)
   Genes: k141_25_3

31. L hydroxyproline reductase  NADP (HPROb), EC 1.5.1.12, 1.5.1.2
   L 1 Pyrroline 3 hydroxy 5 carboxylate + 2 H+ + NADPH <=> Trans 4 Hydroxy L proline + NADP+  (cytosol)
   Genes: k141_25_3

32. Trans-4-Hydroxy-L-proline:NAD+ 5-oxidoreductase Arginine and proline metabolism EC:1.5.1.2 (HPROx), EC 1.5.1.12
   Trans 4 Hydroxy L proline + NAD+ <=> L 1 Pyrroline 3 hydroxy 5 carboxylate + 2 H+ + NADH  (cytosol)
   Genes: k141_25_3

33. L-1-pyrroline-3-hydroxy-5-carboxylate dehydrogenase (PHCD), EC 1.2.1.88, 1.5.1.12
   L 1 Pyrroline 3 hydroxy 5 carboxylate + 2 H2O + NAD+ => L erythro 4 Hydroxyglutamate + H+ + NADH  (cytosol)